ML_bin_13_pep (JianfengLiu1/Biohydrogen_GEMs_iMeta): Galactose metabolism
Organism: an organism or community that the file does not name
4 reactions and 3 genes.
The model file names no subsystems; reactions are grouped by the subsystem or pathway that their identifiers have in BiGG, VMH, KEGG or MetaCyc, so a group may be only a fragment of its pathway.

1. Galactose-6-phosphate isomerase
   D-Galactose 6-phosphate <-> D-Tagatose 6-phosphate  (cytosol)
   Genes: ML_bin_13_GM001837

2. IT6PT
   ITP + D-Tagatose 6-phosphate -> H+ + IDP + D-Tagatose 1,6-biphosphate  (cytosol)
   Genes: ML_bin_13_GM001911

3. Aldose 1-epimerase (galactose), EC 5.1.3.3
   Beta D-Galactose -> D-Galactose  (cytosol)

4. Galactose 1 phosphate uridylyltransferase, EC 2.7.7.10, 2.7.7.64
   Alpha-D-Galactose 1-phosphate + H+ + UTP <-> Diphosphate + UDPgalactose  (cytosol)
   Genes: ML_bin_13_GM000958

Genes: ML_bin_13_GM001837, ML_bin_13_GM000958, ML_bin_13_GM001911